Nucleotide interconversion in Acinetobacter baumannii ZWS1122
Subsystem of AGORA2 Acinetobacter baumannii ZWS1122, a genome-scale metabolic model of Acinetobacter baumannii ZWS1122, version 2.01. It holds 56 reactions and 32 genes.

reaction | equation | compartment | EC | gene rule | PMID
ADK1: Adenylate Kinase | AMP + ATP <=> 2 ADP | cytosol | 2.7.4.3 | 1223564.3.1210_17.peg | -
ADK2: adenylate kinase (Inorganic triphosphate) | AMP + triphosphate(5-) <=> ADP + Diphosphate | cytosol | 2.7.4.3 | B825_RS25300 | -
ADK3: Adentylate Kinase (GTP) | AMP + GTP <=> ADP + GDP | cytosol | 2.7.4.10, 2.7.4.4 | 1223564.3.1210_17.peg | -
ADNCYC: Adenylate Cyclase | ATP => 3,5-cyclic AMP(1-) + Diphosphate | cytosol | 4.6.1.1 | (B825_RS28520 or B825_RS32545) or (B825_RS28520 or B825_RS32545) | -
ADPRDP: ADPribose Diphosphatase | ADPribose + H2O => AMP + 2 H+ + alpha-D-Ribose 5-phosphate | cytosol | 3.6.1.13 | B825_RS37230 or B825_RS21215 | -
ADSS: Adenylosuccinate Synthase | L-aspartate + GTP + IMP => N6-(1,2-Dicarboxyethyl)-AMP + GDP + 2 H+ + phosphate | cytosol | 6.3.4.4 | 1223564.3.1382.peg | -
AP4AH: Ap4A hydrolase | P(1),P(4)-bis(5-adenosyl) tetraphosphate(4-) + H2O => 2 ADP + 2 H+ | cytosol | 3.6.1.41 | B825_RS34765 | -
BPNT: 3, 5-Bisphosphate Nucleotidase | H2O + adenosine 3,5-bismonophosphate(4-) => AMP + phosphate | cytosol | 3.1.3.7, 3.1.3.97 | B825_RS28470 | -
CYTK1: Cytidylate Kinase (CMP) | ATP + CMP <=> ADP + CDP | cytosol | 2.7.4.14, 2.7.4.25 | B825_RS28350 | -
ADK5: adenylate kinase (CTP) | AMP + CTP <=> ADP + CDP | cytosol | - | 1223564.3.1210_17.peg | -
NDPK3: Nucleoside-Diphosphate Kinase (ATP:CDP) | ATP + CDP <=> ADP + CTP | cytosol | 2.7.4.6 | B825_RS22440 | -
DCTPD2: dCTP deaminase | CTP + H2O + H+ => Ammonium + UTP | cytosol | 3.5.4.13 | B825_RS23660 | -
CTPS1: CTP Synthase (NH3) | ATP + Ammonium + UTP => ADP + CTP + 2 H+ + phosphate | cytosol | 6.3.4.2 | B825_RS30000 | -
NDPK2: Nucleoside-Diphosphate Kinase (ATP:UDP) | ATP + UDP <=> ADP + UTP | cytosol | 2.7.4.6 | 1223564.3.633_16.peg | -
UTPATPT: Uridine triphosphate:AMP phosphotransferase | AMP + UTP <=> ADP + UDP | cytosol | 2.7.4.10 | 1223564.3.1210_17.peg | -
RNDR3: Ribonucleoside-Diphosphate Reductase (CDP) | CDP + Reduced thioredoxin => dCDP + H2O + Oxidized thioredoxin | cytosol | 1.17.4.1 | B825_RS23450 or B825_RS23460 | -
ADK8: adenylate kinase (dCTP) | AMP + dCTP <=> ADP + dCDP | cytosol | - | 1223564.3.1210_17.peg | -
CYTK2: Cytidylate Kinase (dCMP) | ATP + dCMP <=> ADP + dCDP | cytosol | 2.7.4.13, 2.7.4.14, 2.7.4.25 | B825_RS28350 | -
NDPK7: Nucleoside-Diphosphate Kinase (ATP:dCDP) | ATP + dCDP <=> ADP + dCTP | cytosol | 2.7.4.6 | B825_RS22440 | -
DCTPD: dCTP deaminase | dCTP + H2O + H+ => dUTP + Ammonium | cytosol | 3.5.4.13 | B825_RS23660 | -
ADK11: adenylate kinase (dUTP) | AMP + dUTP <=> ADP + dUDP | cytosol | - | 1223564.3.1210_17.peg | -
NDPK6: Nucleoside-Diphosphate Kinase (ATP:dUDP) | ATP + dUDP <=> ADP + dUTP | cytosol | 2.7.4.6 | B825_RS22440 | -
DGK1: Deoxyguanylate Kinase (dGMP:ATP) | ATP + dGMP <=> ADP + dGDP | cytosol | 2.7.4.12, 2.7.4.13, 2.7.4.8 | B825_RS35650 | -
ADK9: adenylate kinase (dGTP) | AMP + dGTP <=> ADP + dGDP | cytosol | - | 1223564.3.1210_17.peg | -
NDPK5: Nucleoside-Diphosphate Kinase (ATP:dGDP) | ATP + dGDP <=> ADP + dGTP | cytosol | 2.7.4.6 | B825_RS22440 | -
DURIPP: Deoxyuridine Phosphorylase | Deoxyuridine + phosphate <=> 2-Deoxy-D-ribose 1-phosphate + uracil | cytosol | 2.4.2.1, 2.4.2.2, 2.4.2.3, 2.4.2.4 | B825_RS36870 | -
HXAND: hypoxanthine dehydrogenase | H2O + Hypoxanthine + NAD+ => H+ + NADH + Xanthine | cytosol | 1.17.1.4 | B825_RS31150 or B825_RS31155 or B825_RS31155 | -
PUNP7: Purine-Nucleoside Phosphorylase (Xanthosine) | phosphate + xanthosine <=> alpha-D-Ribose 1-phosphate + Xanthine | cytosol | 2.4.2.-, 2.4.2.1 | B825_RS36870 | -
PUNP1: Purine-Nucleoside Phosphorylase (Adenosine) | Adenosine + phosphate <=> Adenine + alpha-D-Ribose 1-phosphate | cytosol | 2.4.2.1 | B825_RS36870 | -
IMPD: IMP Dehydrogenase | H2O + IMP + NAD+ => H+ + NADH + Xanthosine 5-phosphate | cytosol | 1.1.1.205 | 1223564.3.164_19.peg | -
GMPS2: GMP Synthase | ATP + L-glutamine + H2O + Xanthosine 5-phosphate => AMP + L-glutamate + GMP + 2 H+ + Diphosphate | cytosol | 6.3.5.2 | 1223564.3.3456_17.peg | -
GK1: Guanylate Kinase (GMP:ATP) | ATP + GMP <=> ADP + GDP | cytosol | 2.7.4.8 | B825_RS35650 | -
GK2: guanylate kinase (GMPdATP) | dATP + GMP <=> dADP + GDP | cytosol | 2.7.4.8 | B825_RS35650 | -
ADK7: adenylate kinase (dATP) | AMP + dATP <=> ADP + dADP | cytosol | - | 1223564.3.1210_17.peg | -
NDPK8: Nucleoside-Diphosphate Kinase (ATP:dADP) | ATP + dADP <=> ADP + dATP | cytosol | 2.7.4.6 | B825_RS22440 | -
r0345: ATP:AMP Phosphotransferase Ec:2.7.4.11 | ATP + dAMP(2-) <=> ADP + dADP | cytosol | 2.7.4.11 | B825_RS25300 | -
NTD9: 5-Nucleotidase (GMP) | GMP + H2O => Guanosine + phosphate | cytosol | 3.1.3.5 | B825_RS29235 | -
NTD10: 5-Nucleotidase (XMP) | H2O + Xanthosine 5-phosphate => phosphate + xanthosine | cytosol | 3.1.3.5 | B825_RS29235 | -
NDPK1: Nucleoside-Diphosphate Kinase (ATP:GDP) | ATP + GDP <=> ADP + GTP | cytosol | 2.7.4.6 | B825_RS22440 | -
NTD6: 5-Nucleotidase (dAMP) | dAMP(2-) + H2O => 2-deoxyadenosine + phosphate | cytosol | 3.1.3.5, 3.1.3.89 | B825_RS29235 | -
DADA: Deoxyadenosine Deaminase | 2-deoxyadenosine + H2O + H+ => Deoxyinosine + Ammonium | cytosol | 3.5.4.4 | B825_RS26085 or B825_RS23230 | -
NTD7: 5-Nucleotidase (AMP) | AMP + H2O => Adenosine + phosphate | cytosol | 3.1.3.5 | B825_RS29235 | -
NTD8: 5-Nucleotidase (dGMP) | dGMP + H2O => Deoxyguanosine + phosphate | cytosol | 3.1.3.5, 3.1.3.89 | B825_RS29235 | -
PPGPPDP: guanosine-3,5-bis(diphosphate) 3-diphosphatase | H2O + Guanosine 3,5-bis(diphosphate) => GDP + Diphosphate | cytosol | 3.1.7.2 | B825_RS35660 or B825_RS22815 | -
RNDR1: Ribonucleoside-Diphosphate Reductase (ADP) | ADP + Reduced thioredoxin => dADP + H2O + Oxidized thioredoxin | cytosol | 1.17.4.1 | B825_RS23450 or B825_RS23460 | -
RNDR2: Ribonucleoside-Diphosphate Reductase (GDP) | GDP + Reduced thioredoxin => dGDP + H2O + Oxidized thioredoxin | cytosol | 1.17.4.1 | B825_RS23450 or B825_RS23460 | -
RNDR4: Ribonucleoside-Diphosphate Reductase (UDP) | Reduced thioredoxin + UDP => dUDP + H2O + Oxidized thioredoxin | cytosol | 1.17.4.1 | B825_RS23450 or B825_RS23460 | -
SADT: Sulfate Adenylyltransferase | ATP + H+ + sulfate => 5-adenylyl sulfate(2-) + Diphosphate | cytosol | 2.7.7.4 | 1223564.3.1187_10.peg or 1223564.3.1188_9.peg | -
ADSK: Adenylyl-Sulfate Kinase | 5-adenylyl sulfate(2-) + ATP => ADP + H+ + Phosphoadenosine phosphosulfate | cytosol | 2.7.1.25 | 1223564.3.1188_9.peg | -
TMDS: Thymidylate Synthase | dUMP + 5,10-Methylenetetrahydrofolate => 7,8-Dihydrofolate + dTMP | cytosol | 2.1.1.45 | 1223564.3.594_20.peg | -
DTMPK: DTMP Kinase | ATP + dTMP => ADP + dTDP | cytosol | 2.7.4.12, 2.7.4.13, 2.7.4.9 | B825_RS25875 or B825_RS32845 | -
ADK10: adenylate kinase (dTTP) | AMP + dTTP <=> ADP + dTDP | cytosol | - | 1223564.3.1210_17.peg | -
NDPK4: Nucleoside-Diphosphate Kinase (ATP:dTDP) | ATP + dTDP <=> ADP + dTTP | cytosol | 2.7.4.6 | B825_RS22440 | -
UMPK: UMP Kinase | ATP + UMP <=> ADP + UDP | cytosol | 2.7.4.14, 2.7.4.22, 2.7.4.4 | - | -
CYTDK3: ITPcytidine 5-phosphotransferase | Cytidine + ITP(3-) => CMP + H+ + IDP(3-) | cytosol | 2.7.4.14 | B825_RS28350 | -
NDPK9: Nucleoside-Diphosphate Kinase (ATP:IDP) | ATP + IDP(3-) <=> ADP + ITP(3-) | cytosol | 2.7.4.6 | B825_RS22440 | -